Path2Models BMID000000142111: genome-scale metabolic model of Mycoplasma hyopneumoniae (strain 168)
Generated automatically from KEGG and MetaCyc with the SuBliMinaL Toolbox for the Path2Models project (PMID 24180668). The file also holds 338 placeholder transport steps without genes, one for each metabolite, which are not listed.

The model has 212 reactions, 619 metabolites and 119 genes. Metabolites by compartment: intracellular 294, extracellular 292, biomass 33.
The model assigns no subsystems; reactions are grouped by the KEGG pathway of their KEGG reaction, so a group may be only a fragment of its pathway. Arrows are two-way because the pipeline did not curate directions.

Subsystems (reactions, genes):
- Purine metabolism: 34, 20
- Glycolysis / Gluconeogenesis: 30, 18
- Pyrimidine metabolism: 23, 22
- Aminoacyl-tRNA biosynthesis: 22, 24
- Pyruvate metabolism: 15, 10
- Pentose phosphate pathway: 14, 10
- Methane metabolism: 12, 13
- Carbon fixation in photosynthetic organisms: 11, 9
- Fructose and mannose metabolism: 11, 8
- Amino sugar and nucleotide sugar metabolism: 11, 7
- Citrate cycle (TCA cycle): 9, 5
- Inositol phosphate metabolism: 9, 8
- Propanoate metabolism: 8, 5
- Glycerophospholipid metabolism: 8, 6
- Nicotinate and nicotinamide metabolism: 7, 4
- Galactose metabolism: 6, 2
- Carbon fixation pathways in prokaryotes: 6, 9
- Glycine, serine and threonine metabolism: 5, 4
- Starch and sucrose metabolism: 5, 3
- Valine, leucine and isoleucine degradation: 5, 6
- Cysteine and methionine metabolism: 5, 5
- Selenocompound metabolism: 5, 3
- Reactions with no subsystem: 4, 5
- Pentose and glucuronate interconversions: 3, 4
- Ascorbate and aldarate metabolism: 3, 8
- One carbon pool by folate: 3, 1
- Glycerolipid metabolism: 3, 2
- Riboflavin metabolism: 3, 1
- Glyoxylate and dicarboxylate metabolism: 2, 1
- Taurine and hypotaurine metabolism: 2, 2
- Glutathione metabolism: 2, 1
- Streptomycin biosynthesis: 2, 3
- beta-Alanine metabolism: 2, 1
- Lipoic acid metabolism: 2, 2
- Butanoate metabolism: 2, 5
- Cyanoamino acid metabolism: 1, 1
- Butirosin and neomycin biosynthesis: 1, 1
- Porphyrin and chlorophyll metabolism: 1, 1
- Alanine, aspartate and glutamate metabolism: 1, 1
- Biosynthesis of ansamycins: 1, 1

Biomass reaction BIOMASS_REACTION: glycine + L-tyrosine zwitterion + L-aspartate(1-) + L-lysinium(1+) + L-threonine zwitterion + L-isoleucine zwitterion + L-leucine zwitterion + L-valine zwitterion + L-argininium(1+) + L-asparagine zwitterion + glutamate(1-) + L-glutamine zwitterion + L-proline + L-histidine zwitterion + L-alanine zwitterion + L-serine + L-cysteine zwitterion + L-methionine zwitterion + L-phenylalanine + L-tryptophan zwitterion + AMP + GMP(3-) + CMP + UMP(2-) + dAMP + dGMP(2-) + dCMP(2-) + dTMP + glycogen + ATP => ADP + phosphate + biomass